model (cdalldorf/coralme): Arginine and proline metabolism
Organism: an organism or community that the file does not name
40 reactions and 47 genes.
The model file names no subsystems; reactions are grouped by the subsystem or pathway that their identifiers have in BiGG, VMH, KEGG or MetaCyc, so a group may be only a fragment of its pathway.

1. Acetylornithine deacetylase (ACODA), EC 3.5.1.14, 3.5.1.16, 2.3.1.1, 2.3.1.35
   N2-Acetyl-L-ornithine + H2O => Acetate + Ornithine  (cytosol)
   Genes: G_PA14_68770 [I9X29_28990] or G_PA14_57210 [I9X29_24725]
   Rhea 15941, 15942; KEGG R00669; MetaNetX MNXR95377

2. Ornithine carbamoyltransferase (OCBT), EC 2.1.3.3
   Carbamoyl phosphate + Ornithine <=> L-Citrulline + H+ + Phosphate  (cytosol)
   Genes: G_PA14_18610 [I9X29_07540] and G_PA14_68340 [I9X29_28805]
   Rhea 19513, 19514; KEGG R01398; MetaNetX MNXR102137

3. Argininosuccinate synthase (ARGSS), EC 6.3.4.5
   L-Aspartate + ATP + L-Citrulline => AMP + N(omega)-(L-Arginino)succinate + H+ + Diphosphate  (cytosol)
   Genes: G_PA14_18740 [I9X29_07600]
   Rhea 10932, 10933; KEGG R01954; MetaNetX MNXR138060

4. Argininosuccinate lyase (ARGSL), EC 4.3.2.1
   N(omega)-(L-Arginino)succinate <=> L-Arginine + Fumarate  (cytosol)
   Genes: G_PA14_69500 [I9X29_29285]
   Rhea 24020, 24021; KEGG R01086; MetaNetX MNXR138059

5. Arginine decarboxylase (ARGDC), EC 4.1.1.19
   L-Arginine + H+ => Agmatine + CO2  (cytosol)
   Genes: G_PA14_63990 [I9X29_27085] or G_PA14_41020 [I9X29_16630]
   Rhea 17641, 17642; KEGG R00566; MetaNetX MNXR95940

6. L Arginine pyruvate transaminase (ARUH), EC 2.6.1.84
   L-Arginine + Pyruvate <=> 2-Oxoarginine + L-Alanine  (cytosol)
   Genes: G_PA14_65770 [I9X29_27780]
   Rhea 13833, 13834; KEGG R08197; MetaNetX MNXR96038

7. Oxoarginine decarboxylase (OARGDC), EC 4.1.1.75
   2-Oxoarginine + H+ => CO2 + 4-Guanidinobutanal  (cytosol)
   Genes: G_PA14_65795 [I9X29_27785]
   Rhea 11340, 11341; KEGG R03178; MetaNetX MNXR102132

8. 4 Guanidinobutanoate (GDBTALDH), EC 1.2.1.54, 1.2.1.-
   4-Guanidinobutanal + H2O + NAD+ => 4 Guanidinobutanoate + 2 H+ + NADH  (cytosol)
   Genes: G_PA14_70140 [I9X29_29540]
   Rhea 14381, 14382; KEGG R03177; MetaNetX MNXR100083

9. 4-Guanidinobutanoate amidinohydrolase (GUDBUTNAH), EC 3.5.3.7
   4 Guanidinobutanoate + H2O => 4-Aminobutanoate + Urea  (cytosol)
   Genes: G_PA14_46070 [I9X29_19070]
   Rhea 19501, 19502; KEGG R01990; MetaNetX MNXR100467

10. 4-aminobutyrate transaminase (ABTA), EC 2.6.1.19, 2.6.1.22
   4-Aminobutanoate + 2-Oxoglutarate => L-Glutamate + Succinic semialdehyde  (cytosol)
   Genes: G_PA14_03450 [I9X29_01355]
   Rhea 23352, 23353; KEGG R01648; MetaNetX MNXR95186

11. N-acetylglutamate synthase (ACGS), EC 2.3.1.1, 2.3.1.35
   Acetyl-CoA + L-Glutamate => N-Acetyl-L-glutamate + CoA + H+  (cytosol)
   Genes: G_PA14_68740 [I9X29_28980] or G_PA14_57210 [I9X29_24725]
   Rhea 24292, 24293; KEGG R00259; MetaNetX MNXR95259

12. Acetylglutamate kinase (ACGK), EC 2.7.2.8
   N-Acetyl-L-glutamate + ATP => N-Acetyl-L-glutamyl 5-phosphate + ADP  (cytosol)
   Genes: G_PA14_70280 [I9X29_29590]
   Rhea 14629, 14630; KEGG R02649; MetaNetX MNXR95256

13. N-acetyl-g-glutamyl-phosphate reductase (AGPR), EC 1.2.1.38
   N-Acetyl-L-glutamate 5-semialdehyde + NADP+ + Phosphate <=> N-Acetyl-L-glutamyl 5-phosphate + H+ + NADPH  (cytosol)
   Genes: G_PA14_08480 [I9X29_03290]
   Rhea 21588, 21589; KEGG R03443; MetaNetX MNXR95530

14. Acetylornithine transaminase (ACOTA), EC 2.6.1.11, 2.6.1.17
   N2-Acetyl-L-ornithine + 2-Oxoglutarate <=> N-Acetyl-L-glutamate 5-semialdehyde + L-Glutamate  (cytosol)
   Genes: G_PA14_52720 [I9X29_22575]
   Rhea 18049, 18050; KEGG R02283; MetaNetX MNXR95388

15. N-acetylornithine deacetylase (NACODA), EC 3.5.1.16
   N-Acetyl-L-glutamate 5-semialdehyde + H2O => Acetate + L-Glutamate 5-semialdehyde  (cytosol)
   Genes: G_PA14_68770 [I9X29_28990] or G_PA14_71180 [I9X29_29955]
   Rhea 30503, 30504; MetaNetX MNXR101860

16. L-glutamate 5-semialdehyde dehydratase (spontaneous) (G5SADs)
   L-Glutamate 5-semialdehyde => 1-Pyrroline-5-carboxylate + H2O + H+  (cytosol)
   Genes: PA_s0001
   Rhea 28234, 28235; KEGG R03314; MetaNetX MNXR99897

17. 1-pyrroline-5-carboxylate dehydrogenase (P5CD), EC 1.2.1.88, 1.5.1.12, 1.5.5.2
   1-Pyrroline-5-carboxylate + 2 H2O + NAD+ => L-Glutamate + H+ + NADH  (cytosol)
   Genes: G_PA14_54170 [I9X29_23170]
   Rhea 16417, 16418; KEGG R00707; MetaNetX MNXR102301

18. Glutamate 5-kinase (GLU5K), EC 2.7.2.11
   ATP + L-Glutamate => ADP + L-Glutamate 5-phosphate  (cytosol)
   Genes: G_PA14_60420 [I9X29_25575]
   Rhea 14877, 14878; KEGG R00239; MetaNetX MNXR100277

19. Glutamate-5-semialdehyde dehydrogenase (G5SD), EC 1.2.1.41
   L-Glutamate 5-phosphate + H+ + NADPH => L-Glutamate 5-semialdehyde + NADP+ + Phosphate  (cytosol)
   Genes: G_PA14_12010 [I9X29_04820]
   Rhea 19541, 19542; KEGG R03313; MetaNetX MNXR99896

20. 2-keto-4-methylthiobutyrate transamination (UNK3), EC 2.6.1.5, 2.6.1.57, 2.6.1.-
   2-keto-4-methylthiobutyrate + L-Glutamate => 2-Oxoglutarate + L-Methionine  (cytosol)
   Genes: G_PA14_14940 [I9X29_06185]
   Rhea 25796, 25797; KEGG R07396; MetaNetX MNXR95923

21. Putrescine Transaminase (PTRCTA), EC 2.6.1.29, 2.6.1.82, 2.6.1.-
   2-Oxoglutarate + Putrescine => 4-Aminobutanal + L-Glutamate  (cytosol)
   Genes: G_PA14_03900 [I9X29_01520]
   Rhea 23816, 23817; KEGG R01155; MetaNetX MNXR103337

22. Aminobutyraldehyde dehydrogenase (ABUTD), EC 1.2.1.-, 1.2.1.19, 1.2.1.3, 1.2.1.54
   4-Aminobutanal + H2O + NAD+ => 4-Aminobutanoate + 2 H+ + NADH  (cytosol)
   Genes: G_PA14_70140 [I9X29_29540]
   Rhea 19105, 19106; KEGG R02549; MetaNetX MNXR95191

23. Succinylornithine transaminase (SOTA), EC 2.6.1.81, 2.6.1.11, 2.6.1.17
   2-Oxoglutarate + N2-Succinyl-L-ornithine => L-Glutamate + N2-Succinyl-L-glutamate 5-semialdehyde  (cytosol)
   Genes: G_PA14_52720 [I9X29_22575]
   Rhea 16953, 16954; KEGG R04217; MetaNetX MNXR104477

24. Succinylglutamic semialdehyde dehydrogenase (SGSAD), EC 1.2.1.71
   H2O + NAD+ + N2-Succinyl-L-glutamate 5-semialdehyde => 2 H+ + NADH + N2-Succinyl-L-glutamate  (cytosol)
   Genes: G_PA14_52670 [I9X29_22560]
   Rhea 10812, 10813; KEGG R05049; MetaNetX MNXR104368

25. Succinylglutamate desuccinylase (SGDS), EC 3.5.1.96
   H2O + N2-Succinyl-L-glutamate => L-Glutamate + Succinate  (cytosol)
   Genes: G_PA14_52630 [I9X29_22545]
   Rhea 15169, 15170; KEGG R00411; MetaNetX MNXR104362

26. Pyrroline-5-carboxylate reductase (P5CR), EC 1.5.1.2
   1-Pyrroline-5-carboxylate + 2 H+ + NADPH => NADP+ + L-Proline  (cytosol)
   Genes: G_PA14_05150 [I9X29_02020]
   Rhea 14109, 14110; KEGG R01251; MetaNetX MNXR102302

27. Proline dehydrogenase (PROD2), EC 1.5.-.-, 1.5.99.8, 1.2.1.88, 1.5.5.2
   FAD + L-Proline => 1-Pyrroline-5-carboxylate + FADH2 + H+  (cytosol)
   Genes: G_PA14_54170 [I9X29_23170]
   Rhea 26124, 26125; KEGG R10507; MetaNetX MNXR103187

28. Succinate-semialdehyde dehydrogenase (NADP) (SSALy), EC 1.2.1.16, 1.2.1.79, 1.2.1.20
   H2O + NADP+ + Succinic semialdehyde => 2 H+ + NADPH + Succinate  (cytosol)
   Genes: G_PA14_03430 [I9X29_01350]
   Rhea 13213, 13214; KEGG R00714; MetaNetX MNXR104541

29. Arginine succinyltransferase (AST), EC 2.3.1.109
   L-Arginine + Succinyl-CoA => CoA + H+ + N2-Succinyl-L-arginine  (cytosol)
   Genes: G_PA14_52690 [I9X29_22565] and G_PA14_52700 [I9X29_22570]
   Rhea 15185, 15186; KEGG R00832; MetaNetX MNXR96115

30. Succinylarginine dihydrolase (SADH), EC 3.5.3.23
   2 H2O + 2 H+ + N2-Succinyl-L-arginine => CO2 + 2 Ammonium + N2-Succinyl-L-ornithine  (cytosol)
   Genes: G_PA14_52660 [I9X29_22555]
   Rhea 19533, 19534; KEGG R04189; MetaNetX MNXR104239

31. L-Arginine amidinohydrolase (rxn00394), EC 3.5.3.17, 3.5.3.8, 3.5.3.7
   L-Arginine + H2O => Ornithine + Urea  (cytosol)
   Genes: G_PA14_46070 [I9X29_19070] or G_PA14_03770 [I9X29_01465] or G_PA14_23170 [I9X29_09460]

32. Ornithine cyclodeaminase (ORNCD), EC 4.3.1.12, 1.4.1.-
   Ornithine => Ammonium + L-Proline  (cytosol)
   Genes: G_PA14_14020 [I9X29_05570] or G_PA14_64850 [I9X29_27430]
   Rhea 24368, 24369; KEGG R00671; MetaNetX MNXR102218

33. Ornithine Decarboxylase (ORNDC), EC 4.1.1.17
   H+ + Ornithine => CO2 + Putrescine  (cytosol)
   Genes: G_PA14_58630 [I9X29_25315]
   Rhea 22964, 22965; KEGG R00670; MetaNetX MNXR102209

34. Spermidine synthase (SPMS), EC 2.5.1.16
   S-Adenosylmethioninamine + Putrescine => 5-Methylthioadenosine + H+ + Spermidine  (cytosol)
   Genes: G_PA14_63120 [I9X29_26730] or G_PA14_42690 [I9X29_17695]
   Rhea 12721, 12722; KEGG R01920; MetaNetX MNXR95860

35. 5  methylthioadenosine phosphorylase (MTAP), EC 2.4.2.28, 2.4.2.44
   5-Methylthioadenosine + Phosphate => 5-Methylthio-5-deoxy-D-ribose 1-phosphate + Adenine  (cytosol)
   Genes: G_PA14_25210 [I9X29_10325]
   Rhea 11852, 11853; KEGG R01402; MetaNetX MNXR101745

36. 5-methylthioribose-1-phosphate isomerase (MTRI), EC 5.3.1.23
   5-Methylthio-5-deoxy-D-ribose 1-phosphate <=> 5-Methylthio-5-deoxy-D-ribulose 1-phosphate  (cytosol)
   Genes: G_PA14_23250 [I9X29_09490]
   Rhea 19989, 19990; KEGG R04420; MetaNetX MNXR101759

37. 5-Methylthio-5-deoxy-D-ribulose 1-phosphate dehydratase (MDRPD), EC 4.2.1.109
   5-Methylthio-5-deoxy-D-ribulose 1-phosphate => 2,3-diketo-5-methylthio-1-phosphopentane + H2O  (cytosol)
   Genes: G_PA14_42740 [I9X29_17720]
   Rhea 15549, 15550; KEGG R07392; MetaNetX MNXR125830

38. Adenosylmethionine decarboxylase (ADMDC), EC 4.1.1.50
   S-Adenosyl-L-methionine + H+ => S-Adenosylmethioninamine + CO2  (cytosol)
   Genes: G_PA14_08390 [I9X29_03250] or G_PA14_63110 [I9X29_26725]
   Rhea 15981, 15982; KEGG R00178; MetaNetX MNXR95455

39. Aminopeptidase (pro-gly) (AMPTASEPG), EC 3.4.11.1, 3.4.11.2
   H2O + L-Prolinylglycine => Glycine + L-Proline  (cytosol)
   Genes: G_PA14_14470 [I9X29_05745] or G_PA14_24270 [I9X29_09940]
   Rhea 28799, 28800; MetaNetX MNXR95829

40. Carbamoyl-phosphate synthase (glutamine-hydrolysing) (CBPS), EC 6.3.5.5
   2 ATP + L-Glutamine + H2O + Bicarbonate => 2 ADP + Carbamoyl phosphate + L-Glutamate + 2 H+ + Phosphate  (cytosol)
   Genes: G_PA14_62910 [I9X29_26640] and G_PA14_62930 [I9X29_26650]
   Rhea 18633, 18634; KEGG R00575; MetaNetX MNXR96485

Genes: G_PA14_03450, G_PA14_70140, G_PA14_70280, G_PA14_68740, G_PA14_57210, G_PA14_68770, G_PA14_52720, G_PA14_08390, G_PA14_63110, G_PA14_08480, G_PA14_14470, G_PA14_24270, G_PA14_63990, G_PA14_41020, G_PA14_69500, G_PA14_18740, G_PA14_65770, G_PA14_52690, G_PA14_52700, PA_s0001, G_PA14_12010, G_PA14_60420, G_PA14_46070, G_PA14_42740, G_PA14_25210, G_PA14_23250, G_PA14_71180, G_PA14_65795, G_PA14_18610, G_PA14_68340, G_PA14_14020, G_PA14_64850, G_PA14_58630, G_PA14_54170, G_PA14_05150, G_PA14_03900, G_PA14_52660, G_PA14_52630, G_PA14_52670, G_PA14_63120, G_PA14_42690, G_PA14_03430, G_PA14_03770, G_PA14_23170, G_PA14_62910, G_PA14_62930, G_PA14_14940